PHAs Metabolism in an organism or community that the file does not name
Subsystem of SRR9274786.asm1 (Gibbons-Lab/2021_microbiome_course_data), a genome-scale metabolic model of an organism or community that the file does not name. It holds 95 reactions and 3 genes.
The model file names no subsystems; reactions are grouped by the subsystem or pathway that their identifiers have in BiGG, VMH, KEGG or MetaCyc, so a group may be only a fragment of its pathway.

- (R)-3-Hydroxyoctanoyl-[acyl-carrier protein] + Coenzyme A ⇌ Acyl carrier protein + (R)-Hydroxyoctanoyl-CoA in the cytosol. 3 Hydroxyacyl ACPCoA Transacylase, no gene assigned.
- (R)-Hydroxyoctanoyl-CoA ⇌ H2O + Trans-Oct-2-enoyl-CoA in the cytosol. 3 hydroxyacyl Coa dehydratase   3R  3 hydroxyoctanoyl CoA, encoded by k141_99_67.
- (R)-Hydroxyoctanoyl-CoA + H2O → 3 hydroxyoctanoic acid + Coenzyme A + H+ in the cytosol. R hydroxy acyl CoA thioesterase  C80, no gene assigned.
- 3 hydroxyoctanoic acid + ATP + Coenzyme A → (R)-Hydroxyoctanoyl-CoA + AMP + Diphosphate in the cytosol. R 3 Hydroxyacid Acyl CoA Synthetase  C80, encoded by k141_138_19.
- 3-Oxooctanoyl-CoA + H+ + Nicotinamide adenine dinucleotide phosphate - reduced ⇌ (R)-Hydroxyoctanoyl-CoA + Nicotinamide adenine dinucleotide phosphate in the cytosol. 3R  3 Hydroxyacyl CoANADP oxidoreductase (EC 1.1.1.36), encoded by k141_418_11.
- ATP + (R)-3-Hydroxybutanoate + Coenzyme A → (R)-3-Hydroxybutyryl-CoA + AMP + Diphosphate in the cytosol. R 3 Hydroxyacid Acyl CoA Synthetase  C40, encoded by k141_138_19.
- 3-Oxodecanoyl-CoA + H+ + Nicotinamide adenine dinucleotide phosphate - reduced ⇌ (R)-Hydroxydecanoyl-CoA + Nicotinamide adenine dinucleotide phosphate in the cytosol. 3R  3 Hydroxyacyl CoANADP oxidoreductase (EC 1.1.1.36), encoded by k141_418_11.
- (R)-Hydroxydecanoyl-CoA ⇌ Trans-Dec-2-enoyl-CoA + H2O in the cytosol. 3 hydroxyacyl Coa dehydratase   3R  3 hydroxydecanoyl CoA, encoded by k141_99_67.
- (R)-Hydroxydecanoyl-CoA + H2O → 3 hydroxydecanoic acid + Coenzyme A + H+ in the cytosol. R hydroxy acyl CoA thioesterase  C100, no gene assigned.
- 3 hydroxydecanoic acid + ATP + Coenzyme A → (R)-Hydroxydecanoyl-CoA + AMP + Diphosphate in the cytosol. R 3 Hydroxyacid Acyl CoA Synthetase  C100, encoded by k141_138_19.
- 3 oxo 4Z decenoyl CoA + H+ + Nicotinamide adenine dinucleotide phosphate - reduced ⇌ 3 Hydroxy 4Z decenoyl CoA + Nicotinamide adenine dinucleotide phosphate in the cytosol. 3R  3 Hydroxyacyl CoANADP oxidoreductase, encoded by k141_418_11.
- 3 Hydroxy 4Z decenoyl CoA ⇌ 2 trans 4 cis decadienoyl CoA + H2O in the cytosol. 3 hydroxyacyl Coa dehydratase   R  3 hydroxy  4Z  decenyl CoA, encoded by k141_99_67.
- 3 Hydroxy 4Z decenoyl CoA + H2O → 3 Hydroxy 4Z decenic acid + Coenzyme A + H+ in the cytosol. R hydroxy phenyl acyl CoA thioesterase  C101, no gene assigned.
- 3 Hydroxy 4Z decenic acid + ATP + Coenzyme A → 3 Hydroxy 4Z decenoyl CoA + AMP + Diphosphate in the cytosol. R 3 Hydroxyacid Acyl CoA Synthetase  C101, encoded by k141_138_19.
- 3-Oxododecanoyl-CoA + H+ + Nicotinamide adenine dinucleotide phosphate - reduced ⇌ (R)-3-Hydroxydodecanoyl-CoA + Nicotinamide adenine dinucleotide phosphate in the cytosol. R  Hydroxyacyl CoANADP oxidoreductase, encoded by k141_418_11.
- (R)-3-Hydroxydodecanoyl-CoA ⇌ Trans-Dodec-2-enoyl-CoA + H2O in the cytosol. 3 hydroxyacyl Coa dehydratase   3R  3 hydroxydodecanoyl CoA, encoded by k141_99_67.
- (R)-3-Hydroxydodecanoyl-CoA + H2O → 3 Hydroxydodecanoic acid + Coenzyme A + H+ in the cytosol. R hydroxy acyl CoA thioesterase  C120, no gene assigned.
- 3 Hydroxydodecanoic acid + ATP + Coenzyme A → (R)-3-Hydroxydodecanoyl-CoA + AMP + Diphosphate in the cytosol. R 3 Hydroxyacid Acyl CoA Synthetase  C120, encoded by k141_138_19.
- 3 oxo 5Z dodedecenyl CoA + H+ + Nicotinamide adenine dinucleotide phosphate - reduced ⇌ (R)-Hydroxydodecanoyl-5-en-CoA + Nicotinamide adenine dinucleotide phosphate in the cytosol. R  Hydroxyacyl CoANADP oxidoreductase, encoded by k141_418_11.
- (R)-Hydroxydodecanoyl-5-en-CoA ⇌ Trans cis dodedeca 2 5 dienoyl CoA + H2O in the cytosol. 3 hydroxyacyl Coa dehydratase   3R  3 hydroxy  5Z  dodedecenyl CoA, encoded by k141_99_67.
- (R)-Hydroxydodecanoyl-5-en-CoA + H2O → 3 Hydroxydodecanoic 5 en acid + Coenzyme A + H+ in the cytosol. R hydroxy acyl CoA thioesterase  C121, no gene assigned.
- 3 Hydroxydodecanoic 5 en acid + ATP + Coenzyme A → (R)-Hydroxydodecanoyl-5-en-CoA + AMP + Diphosphate in the cytosol. R 3 Hydroxyacid Acyl CoA Synthetase  C121, encoded by k141_138_19.
- 3 oxo 6Z dodedecenyl CoA + H+ + Nicotinamide adenine dinucleotide phosphate - reduced ⇌ 3 hydroxy 6Z dodedecenyl CoA + Nicotinamide adenine dinucleotide phosphate in the cytosol. R  Hydroxyacyl CoANADP oxidoreductase, encoded by k141_418_11.
- 3 hydroxy 6Z dodedecenyl CoA ⇌ Trans cis dodedec 2 6 dienoyl CoA + H2O in the cytosol. 3 hydroxyacyl Coa dehydratase   R  3 hydroxy  6Z  dodedecenyl CoA, encoded by k141_99_67.
- 3 hydroxy 6Z dodedecenyl CoA + H2O → 3 Hydroxydodecanoic 6 en acid + Coenzyme A + H+ in the cytosol. R hydroxy acyl CoA thioesterase  C121d6, no gene assigned.
- 3 Hydroxydodecanoic 6 en acid + ATP + Coenzyme A → 3 hydroxy 6Z dodedecenyl CoA + AMP + Diphosphate in the cytosol. R 3 Hydroxyacid Acyl CoA Synthetase  C121d6, encoded by k141_138_19.
- 3-Oxotetradecanoyl-CoA + H+ + Nicotinamide adenine dinucleotide phosphate - reduced ⇌ (R)-3-hydroxytetradecanoyl-coa + Nicotinamide adenine dinucleotide phosphate in the cytosol. 3R  3 Hydroxyacyl CoANADP oxidoreductase (EC 1.1.1.36), encoded by k141_418_11.
- (R)-3-hydroxytetradecanoyl-coa ⇌ H2O + Trans-Tetradec-2-enoyl-CoA in the cytosol. 3 hydroxyacyl Coa dehydratase   3R  3 hydroxytetradecanoyl CoA, encoded by k141_99_67.
- (R)-3-hydroxytetradecanoyl-coa + H2O → 3 Hydroxytetradecanoic acid + Coenzyme A + H+ in the cytosol. R hydroxy acyl CoA thioesterase  C140, no gene assigned.
- 3 Hydroxytetradecanoic acid + ATP + Coenzyme A → (R)-3-hydroxytetradecanoyl-coa + AMP + Diphosphate in the cytosol. R 3 Hydroxyacid Acyl CoA Synthetase  C140, encoded by k141_138_19.
- 3 oxo 5Z tetradecenyl CoA + H+ + Nicotinamide adenine dinucleotide phosphate - reduced ⇌ 3 hydroxy 5Z tetradecenyl CoA + Nicotinamide adenine dinucleotide phosphate in the cytosol. R  Hydroxyacyl CoANADP oxidoreductase, encoded by k141_418_11.
- 3 hydroxy 5Z tetradecenyl CoA ⇌ H2O + Trans cis tetradeca 2 5 dienoyl CoA in the cytosol. 3 hydroxyacyl Coa dehydratase   3R  3 hydroxy  5Z  tetradecenyl CoA, encoded by k141_99_67.
- 3 hydroxy 5Z tetradecenyl CoA + H2O → 3 hydroxy 5Z tetradecenic acid + Coenzyme A + H+ in the cytosol. R hydroxy acyl CoA thioesterase  C141, no gene assigned.
- 3 hydroxy 5Z tetradecenic acid + ATP + Coenzyme A → 3 hydroxy 5Z tetradecenyl CoA + AMP + Diphosphate in the cytosol. R 3 Hydroxyacid Acyl CoA Synthetase  C141, encoded by k141_138_19.
- 3 oxo 7Z tetradecenyl CoA + H+ + Nicotinamide adenine dinucleotide phosphate - reduced ⇌ (R)-3-hydroxy-cis-myristol-7-eoyl-CoA + Nicotinamide adenine dinucleotide phosphate in the cytosol. R  Hydroxyacyl CoANADP oxidoreductase, encoded by k141_418_11.
- (R)-3-hydroxy-cis-myristol-7-eoyl-CoA ⇌ H2O + Trans cis tetradeca 2 7 dienoyl CoA in the cytosol. 3 hydroxyacyl Coa dehydratase   3R  3 hydroxy  7Z  tetradecenyl CoA, encoded by k141_99_67.
- (R)-3-hydroxy-cis-myristol-7-eoyl-CoA + H2O → 3 hydroxy cis myristol 7 en + Coenzyme A + H+ in the cytosol. R hydroxy acyl CoA thioesterase  C141, no gene assigned.
- 3 hydroxy cis myristol 7 en + ATP + Coenzyme A → (R)-3-hydroxy-cis-myristol-7-eoyl-CoA + AMP + Diphosphate in the cytosol. R 3 Hydroxyacid Acyl CoA Synthetase  C141, encoded by k141_138_19.
- 3 oxo 5Z 8Z tetradec dienyl CoA + H+ + Nicotinamide adenine dinucleotide phosphate - reduced ⇌ 3 hydroxy 5Z 8Z tetradecedienyl CoA + Nicotinamide adenine dinucleotide phosphate in the cytosol. R  Hydroxyacyl CoANADP oxidoreductase, encoded by k141_418_11.
- 3 hydroxy 5Z 8Z tetradecedienyl CoA ⇌ H2O + Trans cis cis tetradec 2 5 8 trienoyl CoA in the cytosol. 3 hydroxyacyl Coa dehydratase   3R  3 hydroxy 5Z 8Z  tetradecedienyl CoA, encoded by k141_99_67.
- 3 hydroxy 5Z 8Z tetradecedienyl CoA + H2O → 3 hydroxy 5Z 8Z tetradecedienic acid + Coenzyme A + H+ in the cytosol. R hydroxy acyl CoA thioesterase  C142, no gene assigned.
- 3 hydroxy 5Z 8Z tetradecedienic acid + ATP + Coenzyme A → 3 hydroxy 5Z 8Z tetradecedienyl CoA + AMP + Diphosphate in the cytosol. R 3 Hydroxyacid Acyl CoA Synthetase  C142, encoded by k141_138_19.
- 3-Oxohexanoyl-CoA + H+ + Nicotinamide adenine dinucleotide phosphate - reduced ⇌ (R)-Hydroxyhexanoyl-CoA + Nicotinamide adenine dinucleotide phosphate in the cytosol. 3R  3 Hydroxyacyl CoANADP oxidoreductase (EC 1.1.1.36), encoded by k141_418_11.
- (R)-Hydroxyhexanoyl-CoA ⇌ H2O + Trans-Hex-2-enoyl-CoA in the cytosol. 3 hydroxyacyl Coa dehydratase   3R  3 hydroxyhexanoyl CoA, encoded by k141_99_67.
- (R)-Hydroxyhexanoyl-CoA + H2O → 3 hydroxyhexanoic acid + Coenzyme A + H+ in the cytosol. R hydroxy acyl CoA thioesterase  C60, no gene assigned.
- 3 hydroxyhexanoic acid + ATP + Coenzyme A → (R)-Hydroxyhexanoyl-CoA + AMP + Diphosphate in the cytosol. R 3 Hydroxyacid Acyl CoA Synthetase  C60, encoded by k141_138_19.
- 3 oxoheptanoyl CoA + H+ + Nicotinamide adenine dinucleotide phosphate - reduced ⇌ 3 Hydroxyheptanoyl CoA + Nicotinamide adenine dinucleotide phosphate in the cytosol. 3R  3 Hydroxyacyl CoANADP oxidoreductase, encoded by k141_418_11.
- 3 Hydroxyheptanoyl CoA ⇌ H2O + Hep 2 enoyl CoA in the cytosol. 3 hydroxyacyl Coa dehydratase   3R  3 hydroxyheptanoyl CoA, encoded by k141_99_67.
- 3 Hydroxyheptanoyl CoA + H2O → 3 hydroxyheptanoic acid + Coenzyme A + H+ in the cytosol. R hydroxy acyl CoA thioesterase  C70, no gene assigned.
- 3 hydroxyheptanoic acid + ATP + Coenzyme A → 3 Hydroxyheptanoyl CoA + AMP + Diphosphate in the cytosol. R 3 Hydroxyacid Acyl CoA Synthetase  C70, encoded by k141_138_19.
- 3 Oxononanoyl CoA + H+ + Nicotinamide adenine dinucleotide phosphate - reduced ⇌ 3 Hydroxynonanoyl CoA + Nicotinamide adenine dinucleotide phosphate in the cytosol. 3R  3 Hydroxyacyl CoANADP oxidoreductase, encoded by k141_418_11.
- 3 Hydroxynonanoyl CoA ⇌ H2O + Nona 2 enoyl CoA in the cytosol. 3 hydroxyacyl Coa dehydratase   3R  3 hydroxynonanoyl CoA, encoded by k141_99_67.
- 3 Hydroxynonanoyl CoA + H2O → 3 hydroxynonanoic acid + Coenzyme A + H+ in the cytosol. R hydroxy acyl CoA thioesterase  C90, no gene assigned.
- 3 hydroxynonanoic acid + ATP + Coenzyme A → 3 Hydroxynonanoyl CoA + AMP + Diphosphate in the cytosol. R 3 Hydroxyacid Acyl CoA Synthetase  C90, encoded by k141_138_19.
- 3 Oxophenyldecanoyl CoA + H+ + Nicotinamide adenine dinucleotide phosphate - reduced ⇌ 3 Hydroxyphenyldecanoyl CoA + Nicotinamide adenine dinucleotide phosphate in the cytosol. R  Hydroxyacyl CoANADP oxidoreductase, encoded by k141_418_11.
- 3 Hydroxyphenyldecanoyl CoA ⇌ H2O + Phenyl deca 2 enoyl CoA in the cytosol. 3 hydroxyacyl Coa dehydratase   3R  3 hydroxyphenyldecanoyl CoA, encoded by k141_99_67.
- 3 Hydroxyphenyldecanoyl CoA + H2O → 3 Hydroxy 10 phenyldecanoic acid + Coenzyme A + H+ in the cytosol. R hydroxy phenyl acyl CoA thioesterase  Phenyl C100, no gene assigned.
- 3 Hydroxy 10 phenyldecanoic acid + ATP + Coenzyme A → 3 Hydroxyphenyldecanoyl CoA + AMP + Diphosphate in the cytosol. R 3 Hydroxyacid Acyl CoA Synthetase  Phenyl C100, encoded by k141_138_19.
- 3 Oxophenylbutanoyl CoA + H+ + Nicotinamide adenine dinucleotide phosphate - reduced ⇌ 3 Hydroxyphenylbutanoyl CoA + Nicotinamide adenine dinucleotide phosphate in the cytosol. R  Hydroxyacyl CoANADP oxidoreductase, encoded by k141_418_11.
- 3 Hydroxyphenylbutanoyl CoA ⇌ H2O + 4 Phenyl but 2 enoyl CoA in the cytosol. 3 hydroxyacyl Coa dehydratase   3R  3 hydroxyphenylbutanoyl CoA, encoded by k141_99_67.
- 3 Hydroxyphenylbutanoyl CoA + H2O → 3 Hydroxyphenylbutanoic acid + Coenzyme A + H+ in the cytosol. R hydroxy phenyl acyl CoA thioesterase  Phenyl C40, no gene assigned.
- 3 Hydroxyphenylbutanoic acid + ATP + Coenzyme A → 3 Hydroxyphenylbutanoyl CoA + AMP + Diphosphate in the cytosol. R 3 Hydroxyacid Acyl CoA Synthetase  Phenyl C40, encoded by k141_138_19.
- 3 Oxophenylpentanoyl CoA + H+ + Nicotinamide adenine dinucleotide phosphate - reduced ⇌ 3 Hydroxyphenylpentanoyl CoA + Nicotinamide adenine dinucleotide phosphate in the cytosol. R  Hydroxyacyl CoANADP oxidoreductase, encoded by k141_418_11.
- 3 Hydroxyphenylpentanoyl CoA ⇌ H2O + Phenyl pent 2 enoyl CoA in the cytosol. 3 hydroxyacyl Coa dehydratase   3R  3 hydroxyphenylpentanoyl CoA, encoded by k141_99_67.
- 3 Hydroxyphenylpentanoyl CoA + H2O → 3 Hydroxy 5 phenylpentanoic acic + Coenzyme A + H+ in the cytosol. R hydroxy phenyl acyl CoA thioesterase  Phenyl C50, no gene assigned.
- 3 Hydroxy 5 phenylpentanoic acic + ATP + Coenzyme A → 3 Hydroxyphenylpentanoyl CoA + AMP + Diphosphate in the cytosol. R 3 Hydroxyacid Acyl CoA Synthetase  Phenyl C50, encoded by k141_138_19.
- 3 Oxophenylhexanoyl CoA + H+ + Nicotinamide adenine dinucleotide phosphate - reduced ⇌ 3 Hydroxyphenylhexanoyl CoA + Nicotinamide adenine dinucleotide phosphate in the cytosol. R  Hydroxyacyl CoANADP oxidoreductase, encoded by k141_418_11.
- 3 Hydroxyphenylhexanoyl CoA ⇌ H2O + Phenyl hexa 2 enoyl CoA in the cytosol. 3 hydroxyacyl Coa dehydratase   3R  3 hydroxyphenylhexanoyl CoA, encoded by k141_99_67.
- 3 Hydroxyphenylhexanoyl CoA + H2O → 3 Hydroxy 6 phenylhexanoic acid + Coenzyme A + H+ in the cytosol. R hydroxy phenyl acyl CoA thioesterase  Phenyl C60, no gene assigned.
- 3 Hydroxy 6 phenylhexanoic acid + ATP + Coenzyme A → 3 Hydroxyphenylhexanoyl CoA + AMP + Diphosphate in the cytosol. R 3 Hydroxyacid Acyl CoA Synthetase  Phenyl C60, encoded by k141_138_19.
- 3 Oxophenylheptanoyl CoA + H+ + Nicotinamide adenine dinucleotide phosphate - reduced ⇌ 3 Hydroxyphenylheptanoyl CoA + Nicotinamide adenine dinucleotide phosphate in the cytosol. R  Hydroxyacyl CoANADP oxidoreductase, encoded by k141_418_11.
- 3 Hydroxyphenylheptanoyl CoA ⇌ H2O + Phenyl hepta 2 enoyl CoA in the cytosol. 3 hydroxyacyl Coa dehydratase   3R  3 hydroxyphenylheptanoyl CoA, encoded by k141_99_67.
- 3 Hydroxyphenylheptanoyl CoA + H2O → 3 Hydroxy 7 phenylheptanoic acid + Coenzyme A + H+ in the cytosol. R hydroxy phenyl acyl CoA thioesterase  Phenyl C70, no gene assigned.
- 3 Hydroxy 7 phenylheptanoic acid + ATP + Coenzyme A → 3 Hydroxyphenylheptanoyl CoA + AMP + Diphosphate in the cytosol. R 3 Hydroxyacid Acyl CoA Synthetase  Phenyl C70, encoded by k141_138_19.
- 3 Oxophenyloctanoyl CoA + H+ + Nicotinamide adenine dinucleotide phosphate - reduced ⇌ 3 Hydroxyphenyloctanoyl CoA + Nicotinamide adenine dinucleotide phosphate in the cytosol. R  Hydroxyacyl CoANADP oxidoreductase, encoded by k141_418_11.
- 3 Hydroxyphenyloctanoyl CoA ⇌ H2O + Phenyl octa 2 enoyl CoA in the cytosol. 3 hydroxyacyl Coa dehydratase   3R  3 hydroxyphenyloctanoyl CoA, encoded by k141_99_67.
- 3 Hydroxyphenyloctanoyl CoA + H2O → 3 Hydroxy 8 phenyloctanoic acid + Coenzyme A + H+ in the cytosol. R hydroxy phenyl acyl CoA thioesterase  Phenyl C80, no gene assigned.
- 3 Hydroxy 8 phenyloctanoic acid + ATP + Coenzyme A → 3 Hydroxyphenyloctanoyl CoA + AMP + Diphosphate in the cytosol. R 3 Hydroxyacid Acyl CoA Synthetase  Phenyl C80, encoded by k141_138_19.
- 3 Oxophenylnonanoyl CoA + H+ + Nicotinamide adenine dinucleotide phosphate - reduced ⇌ 3 Hydroxyphenylnonanoyl CoA + Nicotinamide adenine dinucleotide phosphate in the cytosol. R  Hydroxyacyl CoANADP oxidoreductase, encoded by k141_418_11.
- 3 Hydroxyphenylnonanoyl CoA ⇌ H2O + Phenyl nona 2 enoyl CoA in the cytosol. 3 hydroxyacyl Coa dehydratase   3R  3 hydroxyphenylnonanoyl CoA, encoded by k141_99_67.
- 3 Hydroxyphenylnonanoyl CoA + H2O → 3 Hydroxy 9 phenylnonanoic acid + Coenzyme A + H+ in the cytosol. R hydroxy phenyl acyl CoA thioesterase  Phenyl C90, no gene assigned.
- 3 Hydroxy 9 phenylnonanoic acid + ATP + Coenzyme A → 3 Hydroxyphenylnonanoyl CoA + AMP + Diphosphate in the cytosol. R 3 Hydroxyacid Acyl CoA Synthetase  Phenyl C90, encoded by k141_138_19.
- 3 Oxo 6 acetylthiohexanoyl CoA + H+ + Nicotinamide adenine dinucleotide phosphate - reduced ⇌ 3 Hydroxy 6 acetylthiohexanoyl CoA + Nicotinamide adenine dinucleotide phosphate in the cytosol. R  Hydroxyacyl CoANADP oxidoreductase, encoded by k141_418_11.
- 3 Hydroxy 6 acetylthiohexanoyl CoA ⇌ 6 acetylthiohex 2 enoyl CoA + H2O in the cytosol. 3 hydroxyacyl Coa dehydratase   3R  3 hydroxy 6 acetylthiohexanoyl CoA, encoded by k141_99_67.
- 3 Hydroxy 6 acetylthiohexanoyl CoA + H2O → 3 Hydroxy 6acetylthiohexanoic acid + Coenzyme A + H+ in the cytosol. R hydroxy acetylthio acyl CoA thioesterase  Acetylthio C60, no gene assigned.
- 3 Hydroxy 6acetylthiohexanoic acid + ATP + Coenzyme A → 3 Hydroxy 6 acetylthiohexanoyl CoA + AMP + Diphosphate in the cytosol. R 3 Hydroxyacid Acyl CoA Synthetase  Acetylthio C60, encoded by k141_138_19.
- 3 Hydroxyhexadecanoic acid + ATP + Coenzyme A → 3 Hydroxyhexadecanoyl CoA + AMP + Diphosphate in the cytosol. R 3 Hydroxyacid Acyl CoA Synthetase  C160, encoded by k141_138_19.
- 3 Hydroxyhexadecanoyl CoA ⇌ H2O + Trans-Hexadec-2-enoyl-CoA in the cytosol. 3 hydroxyacyl Coa dehydratase   3R  3 hydroxyhexadecanoyl CoA, encoded by k141_99_67.
- 3 Hydroxyhexadecanoyl CoA + H2O → 3 Hydroxyhexadecanoic acid + Coenzyme A + H+ in the cytosol. R hydroxy acyl CoA thioesterase  C160, no gene assigned.
- 3 Hydroxypentanoic acid + ATP + Coenzyme A → 3 Hydroxpypentoyl CoA + AMP + Diphosphate in the cytosol. R 3 Hydroxyacid Acyl CoA Synthetase  C50, encoded by k141_138_19.
- 3 Hydroxpypentoyl CoA ⇌ H2O + Pent-2-enoyl-CoA in the cytosol. 3 hydroxyacyl Coa dehydratase   3R  3 hydroxypentanoyl CoA, encoded by k141_99_67.
- 3 Hydroxpypentoyl CoA + H2O → 3 Hydroxypentanoic acid + Coenzyme A + H+ in the cytosol. R hydroxy acyl CoA thioesterase  C50, no gene assigned.
- 3 Hydroxy 4 acetylthiobutanoic acid + ATP + Coenzyme A → 3 Hydroxy 4 acetylthiobutanyl CoA + AMP + Diphosphate in the cytosol. R 3 Hydroxyacid Acyl CoA Synthetase  Acetylthio C40, encoded by k141_138_19.
- 3 Hydroxy 4 acetylthiobutanyl CoA ⇌ 4 acetylthiobut 2 enoyl CoA + H2O in the cytosol. 3 hydroxyacyl Coa dehydratase   3R  3 hydroxy 4 acetylthiobutanoyl CoA, encoded by k141_99_67.
- 3 Hydroxy 4 acetylthiobutanyl CoA + H2O → 3 Hydroxy 4 acetylthiobutanoic acid + Coenzyme A + H+ in the cytosol. R hydroxy acetylthio acyl CoA thioesterase  Acetylthio C40, no gene assigned.